Alanine, aspartate and glutamate metabolism in an organism or community that the file does not name
Subsystem of gapfilled_cpd15540_c0 (C-CoMP-STC/GEM-mit1002), a genome-scale metabolic model of an organism or community that the file does not name. It holds 26 reactions and 28 genes.
The model file names no subsystems; reactions are grouped by the subsystem or pathway that their identifiers have in BiGG, VMH, KEGG or MetaCyc, so a group may be only a fragment of its pathway.

reaction | equation | compartment | EC | gene rule | PMID
N-Acetyl-L-aspartate amidohydrolase | H2O + N-Acetyl-L-aspartate <-> Acetate + L-Aspartate | cytosol | 3.5.1.15 | 2912 | -
L-Aspartic acid:oxygen oxidoreductase (deaminating) | H2O + O2 + L-Aspartate -> NH3 + H2O2 + Oxaloacetate | cytosol | 1.4.3.16, 1.4.3.2 | 2630 | -
L-Aspartate:2-oxoglutarate aminotransferase | 2-Oxoglutarate + L-Aspartate <-> L-Glutamate + Oxaloacetate | cytosol | 2.6.1.1 | 2073 or 2183 | -
L-Alanine:2-oxoglutarate aminotransferase | 2-Oxoglutarate + L-Alanine <-> Pyruvate + L-Glutamate | cytosol | 2.6.1.2 | 2222 | -
L-Alanine:glyoxylate aminotransferase | L-Alanine + Glyoxalate <-> Pyruvate + Glycine | cytosol | 2.6.1.44 | 1940 or 1527 | -
L-Alanine:NAD+ oxidoreductase (deaminating) | H2O + NAD + L-Alanine <-> NADH + NH3 + Pyruvate + H+ | cytosol | 1.4.1.1 | 2098 | -
4-aminobutyrate transaminase (pyruvate dependent) | Pyruvate + GABA <-> L-Alanine + 4-Oxobutanoate | cytosol | 2.6.1.-, 2.6.1.19, 2.6.1.96 | - | -
Succinate-semialdehyde:NAD+ oxidoreductase | H2O + NAD + 4-Oxobutanoate -> NADH + Succinate + 2 H+ | cytosol | 1.2.1.16, 1.2.1.24 | 3868 | -
Succinate-semialdehyde:NADP+ oxidoreductase | H2O + NADP + 4-Oxobutanoate <-> NADPH + Succinate + 2 H+ | cytosol | 1.2.1.16, 1.2.1.79 | - | -
4-Aminobutanoate:2-oxoglutarate aminotransferase | 2-Oxoglutarate + GABA <-> L-Glutamate + 4-Oxobutanoate | cytosol | 2.6.1.19 | - | -
L-glutamine:D-fructose-6-phosphate isomerase (deaminating) | L-Glutamine + D-fructose-6-phosphate <-> L-Glutamate + D-Glucosamine phosphate | cytosol | 2.6.1.16 | 3775 | -
L-Glutamate:NAD+ oxidoreductase (deaminating) | H2O + NAD + L-Glutamate <-> NADH + NH3 + 2-Oxoglutarate + H+ | cytosol | 1.4.1.2, 1.4.1.3, 1.4.1.4 | 1953 | -
L-Glutamate:NADP+ oxidoreductase (deaminating) | H2O + NADP + L-Glutamate <-> NADPH + NH3 + 2-Oxoglutarate + H+ | cytosol | 1.4.1.3, 1.4.1.4 | 3136 or 1798 or 3033 or 3034 | -
L-Glutamate:NADP+ oxidoreductase (transaminating) | NADP + 2 L-Glutamate <-> NADPH + 2-Oxoglutarate + L-Glutamine + H+ | cytosol | 1.4.1.13 | 3034 and 3033 | -
L-aspartate:L-glutamine amido-ligase (AMP-forming) | H2O + ATP + L-Aspartate + L-Glutamine -> PPi + AMP + L-Glutamate + 2 H+ + L-Asparagine | cytosol | 6.3.5.4 | 2756 or 1227 | -
L-Glutamate:ammonia ligase (ADP-forming) | ATP + NH3 + L-Glutamate -> ADP + Phosphate + L-Glutamine + H+ | cytosol | 6.3.1.2 | 3079 | -
L-Glutamine amidohydrolase | H2O + L-Glutamine -> NH3 + L-Glutamate | cytosol | 3.5.1.2, 3.5.1.38, 6.3.5.4 | 1414 or 2730 or 1413 | -
L-glutamate 1-carboxy-lyase (4-aminobutanoate-forming) | L-Glutamate + H+ -> CO2 + GABA | cytosol | 4.1.1.15 | 3575 | -
(S)-1-pyrroline-5-carboxylate:NADP+ oxidoreductase | 2 H2O + NADP + 1-Pyrroline-5-carboxylate <-> NADPH + L-Glutamate + H+ | cytosol | 1.5.1.12 | 3658 or 617 | -
(S)-1-pyrroline-5-carboxylate:NAD+ oxidoreductase | 2 H2O + NAD + 1-Pyrroline-5-carboxylate <-> NADH + L-Glutamate + H+ | cytosol | 1.5.1.12 | - | -
L-Asparagine amidohydrolase | H2O + L-Asparagine -> NH3 + L-Aspartate | cytosol | 3.5.1.1, 3.5.1.38 | 1767 | -
L-Citrulline:L-aspartate ligase (AMP-forming) | ATP + L-Aspartate + Citrulline -> PPi + AMP + 2 H+ + L-Argininosuccinate | cytosol | 6.3.4.5 | 454 | -
2-(Nomega-L-arginino)succinate arginine-lyase (fumarate-forming) | L-Argininosuccinate <-> L-Arginine + Fumarate | cytosol | 4.3.2.1 | 453 | -
L-Aspartate ammonia-lyase | L-Aspartate <-> NH3 + Fumarate | cytosol | 3.5.1.38, 4.3.1.1 | - | -
aspartate racemase | L-Aspartate <-> D-Aspartate | cytosol | 5.1.1.13 | - | -
Carbon-dioxide:ammonia ligase (ADP-forming,carbamate-phosphorylating) | H2O + 2 ATP + CO2 + NH3 -> 2 ADP + Phosphate + 3 H+ + Carbamoylphosphate | cytosol | 6.3.4.16, 6.3.4.16- | 928 | -